One subsystem of 154046.226 (emmamglass/ProbioticsAndWomensHealth), a genome-scale metabolic model of Hungatella hathewayi: 17 reactions and 28 genes.
The model file names no subsystems; reactions are grouped by the subsystem or pathway that their identifiers have in BiGG, VMH, KEGG or MetaCyc, so a group may be only a fragment of its pathway.
Gene identifiers with a prefix, such as dmz:X794_02625, appear to be sequence matches in KEGG and can belong to other species.

reaction | equation | compartment | EC | gene rule | PMID
R05614 | 2-Octaprenyl-3-methyl-5-hydroxy-6-methoxy-1,4-benzoquinone + S-Adenosyl-L-methionine <-> Ubiquinone-8 + S-Adenosyl-homocysteine + 3 H+ | cytosol | 2.1.1.64 | dmz:X794_02625 or nhl:Nhal_2413 or abao:BEQ56_10890 or woc:BA177_06650 | -
S-Adenosyl-L-Methionine:3-(All-Trans-Octaprenyl)Benzene-1,2-Diol 2-O-Methyltransferase | 2-Octaprenyl-6-hydroxyphenol + S-Adenosyl-L-methionine <-> 2-Octaprenyl-6-methoxyphenol + S-Adenosyl-homocysteine + H+ | cytosol | 2.1.1.222 | dmz:X794_02625 or nhl:Nhal_2413 or abao:BEQ56_10890 or woc:BA177_06650 | -
S-Adenosyl-L-Methionine:3-Polyprenylcatechol 1-O-Methyltransferase; | 3-Polyprenylcatechol + S-Adenosyl-L-methionine <-> 2-Polyprenyl-6-methoxyphenol + S-Adenosyl-homocysteine + H+ | cytosol | 2.1.1.-, 2.1.1.222 | dmz:X794_02625 or nhl:Nhal_2413 or abao:BEQ56_10890 or woc:BA177_06650 | -
R08781 | 2-Polyprenyl-3-methyl-5-hydroxy-6-methoxy-1,4-benzoquinone + S-Adenosyl-L-methionine <-> S-Adenosyl-homocysteine + Q | cytosol | 2.1.1.114, 2.1.1.64 | dmz:X794_02625 or nhl:Nhal_2413 or abao:BEQ56_10890 or woc:BA177_06650 | -
R08774 | 2-Polyprenyl-6-methoxy-1,4-benzoquinone + S-Adenosyl-L-methionine <-> 2-Polyprenyl-3-methyl-6-methoxy-1,4-benzoquinone + S-Adenosyl-homocysteine + H+ | cytosol | 2.1.1.201 | tnp:Tnap_1414 or ccha:ELD05_13145 or nii:Nit79A3_2688 or mfi:DSM1535_1297 or salr:FQU85_05465 | -
S-Adenosyl-L-Methione:Demethylmenaquinone Methyltransferase | 2dmmq7 + S-Adenosyl-L-methionine <-> mql7 + S-Adenosyl-homocysteine + H+ | cytosol | 2.1.1.163 | tnp:Tnap_1414 or ccha:ELD05_13145 or nii:Nit79A3_2688 or mfi:DSM1535_1297 or salr:FQU85_05465 | -
S-adenosyl-L-methione:demethylmenaquinol methyltransferase | Demethylmenaquinol + S-Adenosyl-L-methionine <-> Menaquinol + S-Adenosyl-homocysteine + H+ | cytosol | 2.1.1.163 | tnp:Tnap_1414 or ccha:ELD05_13145 or nii:Nit79A3_2688 or mfi:DSM1535_1297 or salr:FQU85_05465 | -
Nadh:Menaquinone Oxidoreductase | NADH + H+ + mql7 <-> NAD + Menaquinol | cytosol | 1.6.5.2 | pcm:AY601_1670 or bpro:PMF13cell1_00677 or nth:Nther_0880 or cdc:CD196_1330 or poa:CW731_02820 or dat:HRM2_16600 or mpd:MCP_2752 | -
Tyrosine Transaminase | L-Tyrosine + 2-Oxoglutarate <-> L-Glutamate + p-hydroxyphenylpyruvate | cytosol | 2.6.1.1, 2.6.1.5, 2.6.1.57 | nmk:CHR53_13335 or cdf:CD630_22000 or csh:Closa_1262 or csh:Closa_1261 or mdv:C5Q96_00430 or cku:UL82_00420 | -
rxn03397_c | 2-Octaprenyl-6-methoxy-1,4-benzoquinone + S-Adenosyl-L-methionine -> 2-Octaprenyl-3-methyl-6-methoxy-1,4-benzoquinone + S-Adenosyl-homocysteine + H+ | cytosol | 2.1.1.201 | tnp:Tnap_1414 or ccha:ELD05_13145 or nii:Nit79A3_2688 or mfi:DSM1535_1297 or salr:FQU85_05465 | -
rxn04674 | Demethylphylloquinone + S-Adenosyl-L-methionine -> Vitamin K1 + S-Adenosyl-homocysteine + H+ | cytosol | 2.1.1.163 | tnp:Tnap_1414 or ccha:ELD05_13145 or nii:Nit79A3_2688 or mfi:DSM1535_1297 or salr:FQU85_05465 | -
Sephchc Synthase | Isochorismate + 2-Oxoglutarate + H+ -> 2-Succinyl-5-enolpyruvyl-6-hydroxy-3-cyclohexene-1-carboxylate + CO2 | cytosol | 2.2.1.9 | llw:kw2_0910 or lpap:LBPC_2383 | -
4-hydroxy-3-polyprenylbenzoate carboxy-lyase | 2-Polyprenylphenol + CO2 <-> 4-Hydroxy-3-polyprenylbenzoate + H+ | cytosol | 4.1.1.- | tpz:Tph_c23880 or kpn:KPN_01161 | -
R07502 | 2,3-Dimethyl-5-phytylquinol -> gamma-Tocopherol | cytosol | 5.5.1.24 | cpy:Cphy_1141 | -
S-adenosyl-L-methionine:gamma-tocopherol 5-O-methyltransferase | gamma-Tocopherol + S-Adenosyl-L-methionine -> Vitamin E + S-Adenosyl-homocysteine + H+ | cytosol | 2.1.1.95 | lep:Lepto7376_4312 | -
R07503 | 2-Methyl-6-phytylquinol -> delta-Tocopherol | cytosol | - | cpy:Cphy_1141 | -
RXN-2562 | delta-Tocopherol + S-Adenosyl-L-methionine -> beta-Tocopherol + S-Adenosyl-homocysteine + H+ | cytosol | 2.1.1.95 | lep:Lepto7376_4312 | -

Genes: dmz:X794_02625, nhl:Nhal_2413, abao:BEQ56_10890, woc:BA177_06650, nmk:CHR53_13335, cdf:CD630_22000, csh:Closa_1262, csh:Closa_1261, mdv:C5Q96_00430, cku:UL82_00420, tnp:Tnap_1414, ccha:ELD05_13145, nii:Nit79A3_2688, mfi:DSM1535_1297, salr:FQU85_05465, llw:kw2_0910, lpap:LBPC_2383, pcm:AY601_1670, bpro:PMF13cell1_00677, nth:Nther_0880, cdc:CD196_1330, poa:CW731_02820, dat:HRM2_16600, mpd:MCP_2752, lep:Lepto7376_4312, tpz:Tph_c23880, kpn:KPN_01161, cpy:Cphy_1141

Subsystem: Ubiquinone and other terpenoid-quinone biosynthesis